Ubiquinone and other terpenoid-quinone biosynthesis in Bacillus sp. OxB-1
Subsystem of KBase model GCF_000829195.1, a genome-scale metabolic model of Bacillus sp. OxB-1. It holds 14 reactions and 11 genes.
The model file names no subsystems; reactions are grouped by the subsystem or pathway that their identifiers have in BiGG, VMH, KEGG or MetaCyc, so a group may be only a fragment of its pathway.

reaction | equation | compartment | EC | gene rule | PMID
L-Tyrosine:2-oxoglutarate aminotransferase | 2-Oxoglutarate + L-Tyrosine <-> L-Glutamate + p-hydroxyphenylpyruvate | cytosol | 2.6.1.1, 2.6.1.5, 2.6.1.57 | (OXB_RS02380 and OXB_RS11960) or (OXB_RS11850 and OXB_RS16980) | -
Chorismate hydroxymutase | Chorismate <-> Isochorismate | cytosol | 5.4.4.2, 5.4.99.6 | OXB_RS00070 or OXB_RS00070 | -
2-succinyl-5-enolpyruvyl-6-hydroxy-3-cyclohexene-1-carboxylate synthase | 2-Oxoglutarate + H+ + Isochorismate -> CO2 + 2-Succinyl-5-enolpyruvyl-6-hydroxy-3-cyclohexene-1-carboxylate | cytosol | 2.2.1.9 | OXB_RS00065 | -
2-succinyl-6-hydroxy-2,4-cyclohexadiene-1-carboxylate synthase | 2-Succinyl-5-enolpyruvyl-6-hydroxy-3-cyclohexene-1-carboxylate -> Pyruvate + SHCHC | cytosol | 4.2.99.20 | OXB_RS00060 | -
(1R,6R)-6-hydroxy-2-succinylcyclohexa-2,4-diene-1-carboxylate hydrolyase (2-succinylbenzoate-forming) | SHCHC -> H2O + Succinylbenzoate | cytosol | 4.2.1.113 | OXB_RS08230 | -
O-Succinylbenzoate:CoA ligase (AMP-forming) | ATP + CoA + Succinylbenzoate -> PPi + AMP + H+ + Succinylbenzoyl-CoA | cytosol | 6.2.1.26 | OXB_RS00050 | -
O-Succinylbenzoyl-CoA 1,4-dihydroxy-2-naphthoate-lyase | Succinylbenzoyl-CoA -> CoA + 1-4-Dihydroxy-2-naphthoate | cytosol | 4.1.3.36 | OXB_RS00055 and OXB_RS06070 | -
4-(2-carboxyphenyl)-4-oxobutanoyl-CoA dehydratase (cyclizing) | H+ + Succinylbenzoyl-CoA -> H2O + 1,4-Dihydroxy-2-naphthoyl-CoA | cytosol | 4.1.3.36 | OXB_RS00055 and OXB_RS06070 | -
rxn03397_c0 | S-Adenosyl-L-methionine + 2-Octaprenyl-6-methoxy-1,4-benzoquinone -> S-Adenosyl-homocysteine + H+ + 2-Octaprenyl-3-methyl-6-methoxy-1,4-benzoquinone | cytosol | 2.1.1.201 | - | -
2-Octaprenyl-3-methyl-6-methoxy-1,4-benzoquinone ,NADPH2:oxygen oxidoreductase | NADPH + O2 + H+ + 2-Octaprenyl-3-methyl-6-methoxy-1,4-benzoquinone -> H2O + NADP + 2-Octaprenyl-3-methyl-5-hydroxy-6-methoxy-1,4-benzoquinone | cytosol | 1.14.13.- | - | -
3-demethylubiquinone-9 3-o-methyltransferase | S-Adenosyl-L-methionine + 2-Octaprenyl-3-methyl-5-hydroxy-6-methoxy-1,4-benzoquinone -> S-Adenosyl-homocysteine + H+ + Ubiquinone-8 | cytosol | 2.1.1.64 | - | -
S-adenosyl-L-methionine:3-(all-trans-octaprenyl)benzene-1,2-diol 2-O-methyltransferase | S-Adenosyl-L-methionine + 2-Octaprenyl-6-hydroxyphenol -> S-Adenosyl-homocysteine + H+ + 2-Octaprenyl-6-methoxyphenol | cytosol | 2.1.1.222 | - | -
all-trans-octaprenyl-diphosphate:4-hydroxybenzoate 3-octaprenyltransferase | 4-Hydroxybenzoate + Farnesylfarnesylgeraniol -> PPi + H+ + 3-Octaprenyl-4-hydroxybenzoate | cytosol | 2.5.1.-, 2.5.1.39 | - | -
3-octaprenyl-4-hydroxybenzoate carboxy-lyase | H+ + 3-Octaprenyl-4-hydroxybenzoate -> CO2 + 2-Octaprenylphenol | cytosol | 4.1.1.- | - | -

Genes: OXB_RS00055, OXB_RS06070, OXB_RS00060, OXB_RS02380, OXB_RS11960, OXB_RS11850, OXB_RS16980, OXB_RS00065, OXB_RS00050, OXB_RS00070, OXB_RS08230